Alanine and Aspartate Metabolism in an organism or community that the file does not name
Subsystem of SRR9206456.asm1 (Gibbons-Lab/2021_microbiome_course_data), a genome-scale metabolic model of an organism or community that the file does not name. It holds 9 reactions and 10 genes.
The model file names no subsystems; reactions are grouped by the subsystem or pathway that their identifiers have in BiGG, VMH, KEGG or MetaCyc, so a group may be only a fragment of its pathway.

- L-Alanine <=> D-Alanine in the cytosol. Alanine racemase (EC 5.1.1.1), encoded by k141_84_168 or k141_89_40.
- 2-Oxoglutarate + L-Alanine <=> L-Glutamate + Pyruvate in the cytosol. L-alanine transaminase (EC 2.6.1.2), encoded by k141_3_20.
- 2-Oxoglutarate + L-Aspartate <=> L-Glutamate + Oxaloacetate in the cytosol. Aspartate transaminase (EC 2.6.1.1), encoded by k141_3_20 or k141_60_24 or k141_60_40.
- L-Asparagine + H2O => L-Aspartate + Ammonium in the periplasm. L-asparaginase (EC 3.5.1.1, 3.5.1.38, 3.5.5.4), encoded by k141_52_23.
- L-Asparagine + H2O => L-Aspartate + Ammonium in the cytosol. L-asparaginase (EC 3.5.1.1, 3.5.1.38, 3.5.5.4), encoded by k141_52_23 or k141_64_8.
- L-Aspartate + ATP + L-Glutamine + H2O => AMP + L-Asparagine + L-Glutamate + H+ + Diphosphate in the cytosol. Asparagine synthase (glutamine-hydrolysing) (EC 6.3.5.4), encoded by k141_26_34 or k141_64_8.
- L-Aspartate + ATP + Ammonium => AMP + L-Asparagine + H+ + Diphosphate in the cytosol. Asparagine synthetase (EC 6.3.1.1, 6.3.5.4), encoded by k141_26_34.
- L-Aspartate + H2O + O2 => Hydrogen peroxide + Ammonium + Oxaloacetate in the cytosol. L-aspartate oxidase (EC 1.4.3.16, 1.4.3.2), encoded by k141_71_2.
- L-Aspartate => Fumarate + Ammonium in the cytosol. L-aspartase (EC 4.3.1.1), encoded by k141_35_8.